Carbon fixation in photosynthetic organisms - Enterococcus faecium DO
KEGG pathway efu00710
Organism: Enterococcus faecium DO (Prokaryotes > Bacteria > Bacilli > Enterococcus)
Projected from a reference pathway through KEGG orthologs, so not all of it need apply to this organism.
Class: Metabolism > Energy metabolism

Reductive pentose phosphate cycle (Calvin cycle) (module M00165, partly present):
1) CO2 + D-Ribulose 1,5-bisphosphate => 3-Phospho-D-glycerate. Reaction R00024. No gene is listed for this step.
2) 3-Phospho-D-glycerate => 3-Phospho-D-glyceroyl phosphate. ATP + 3-Phospho-D-glycerate <=> ADP + 3-Phospho-D-glyceroyl phosphate (R01512, EC 2.7.2.3). Catalysed by phosphoglycerate kinase: pgk (HMPREF0351_12066).
3) 3-Phospho-D-glyceroyl phosphate => D-Glyceraldehyde 3-phosphate. D-Glyceraldehyde 3-phosphate + Orthophosphate + NAD+ <=> 3-Phospho-D-glyceroyl phosphate + NADH + H+ (R01061, EC 1.2.1.12). Catalysed by glyceraldehyde 3-phosphate dehydrogenase (phosphorylating): gapA (HMPREF0351_11300), gap (HMPREF0351_12067).
4) D-Glyceraldehyde 3-phosphate <=> Glycerone phosphate (R01015, EC 5.3.1.1). Catalysed by triosephosphate isomerase (TIM): tpiA (HMPREF0351_12065).
5) D-Glyceraldehyde 3-phosphate + Glycerone phosphate => D-Fructose 1,6-bisphosphate. D-Fructose 1,6-bisphosphate <=> Glycerone phosphate + D-Glyceraldehyde 3-phosphate (R01068, EC 4.1.2.13). Catalysed by fructose-bisphosphate aldolase, class II: fba (HMPREF0351_10367), fba2 (HMPREF0351_10721), fba3 (HMPREF0351_10727).
6) D-Fructose 1,6-bisphosphate => D-Fructose 6-phosphate. D-Fructose 1,6-bisphosphate + H2O <=> D-Fructose 6-phosphate + Orthophosphate (R00762, EC 3.1.3.11). Catalysed by fructose-1,6-bisphosphatase III: fbp (HMPREF0351_12098).
7) D-Fructose 6-phosphate + D-Glyceraldehyde 3-phosphate <=> D-Erythrose 4-phosphate + D-Xylulose 5-phosphate (R01067, EC 2.2.1.1). Catalysed by transketolase: tktA (HMPREF0351_11311).
8) D-Erythrose 4-phosphate + Glycerone phosphate => Sedoheptulose 1,7-bisphosphate. Sedoheptulose 1,7-bisphosphate <=> Glycerone phosphate + D-Erythrose 4-phosphate (R01829, EC 4.1.2.13). Catalysed by fructose-bisphosphate aldolase, class II: fba, fba2, fba3.
9) From the product of step 7: D-Erythrose 4-phosphate + D-Fructose 6-phosphate => Sedoheptulose 7-phosphate + D-Glyceraldehyde 3-phosphate. Reaction R08575. No gene is listed for this step.
10) From the product of step 8: Sedoheptulose 1,7-bisphosphate => Sedoheptulose 7-phosphate. Reaction R01845. No gene is listed for this step.
11) Sedoheptulose 7-phosphate + D-Glyceraldehyde 3-phosphate <=> D-Ribose 5-phosphate + D-Xylulose 5-phosphate (R01641, EC 2.2.1.1). Catalysed by transketolase: tktA.
12) D-Ribose 5-phosphate <=> D-Ribulose 5-phosphate (R01056, EC 5.3.1.6). Catalysed by ribose 5-phosphate isomerase A: rpiA (HMPREF0351_10051).
13) From the product of step 11: D-Xylulose 5-phosphate => D-Ribulose 5-phosphate. D-Ribulose 5-phosphate <=> D-Xylulose 5-phosphate (R01529, EC 5.1.3.1). Catalysed by ribulose-phosphate 3-epimerase: rpe (HMPREF0351_12563).
14) D-Ribulose 5-phosphate => D-Ribulose 1,5-bisphosphate. Reaction R01523. No gene is listed for this step.

Further reactions:
- Oxaloacetate => Phosphoenolpyruvate. ATP + Oxaloacetate <=> ADP + Phosphoenolpyruvate + CO2 (R00341, EC 4.1.1.49). Catalysed by phosphoenolpyruvate carboxykinase (ATP): pck (HMPREF0351_10504).
